One subsystem of AGORA2 Actinobacillus pleuropneumoniae serovar 2 str 4226, a genome-scale metabolic model of Actinobacillus pleuropneumoniae serovar 2 str 4226, version 2.01: 27 reactions and 36 genes.

- Ethanol + NAD+ ⇌ Acetaldehyde + H+ + NADH in the cytosol. alcohol dehydrogenase (ethanol) (EC 1.1.1.1, 1.1.1.71), encoded by (APP2_RS00275 or APP2_RS10090) or (APP2_RS10090 or APP2_RS00275). Rhea 25293; KEGG R00754; MetaNetX MNXR95725.
- Acetaldehyde + H2O + NAD+ → Acetate + 2 H+ + NADH in the cytosol. Aldehyde Dehydrogenase (Acetaldehyde, NAD) (EC 1.2.1.3, 1.2.1.5), encoded by WP_005602934.1 or APP2_RS00545. Rhea 25297; KEGG R00710; MetaNetX MNXR95749.
- D-Glyceraldehyde + H2O + NAD+ → D-glycerate + 2 H+ + NADH in the cytosol. aldehyde dehydrogenase D glyceraldehyde NAD, encoded by APP2_RS00545 or WP_005602934.1.
- D-Glycerate 2-phosphate ⇌ H2O + Phosphoenolpyruvate in the cytosol. Enolase (EC 4.2.1.11), encoded by 754254.4.1701_3.peg. Rhea 10167; KEGG R00658; MetaNetX MNXR97932.
- ADP + H+ + Phosphoenolpyruvate → ATP + Pyruvate in the cytosol. Pyruvate Kinase (EC 2.7.1.40), encoded by 754254.4.342_36.peg. Rhea 18160; KEGG R00200; MetaNetX MNXR103371.
- L-lactate + NAD+ ⇌ H+ + NADH + Pyruvate in the cytosol. L-Lactate Dehydrogenase (EC 1.1.1.27), encoded by APP2_RS05620 or APP2_RS05620. Rhea 23447; KEGG R00703; MetaNetX MNXR101040.
- ATP + D-Fructose 1-phosphate → ADP + D-Fructose 1,6-bisphosphate + H+ in the cytosol. fructose-1-phosphate kinase (EC 2.7.1.56), encoded by (unknown gene and (WP_005600444.1 or APP2_RS04690)) or (WP_005601383.1 or APP2_RS10010). MetaNetX MNXR2301.
- D-Fructose 1,6-bisphosphate ⇌ Dihydroxyacetone phosphate + Glyceraldehyde 3-phosphate in the cytosol. Fructose-Bisphosphate Aldolase (EC 4.1.2.13), encoded by 754254.4.1323_5.peg. Rhea 14732; KEGG R01068; MetaNetX MNXR99459.
- Dihydroxyacetone phosphate ⇌ Glyceraldehyde 3-phosphate in the cytosol. Triose-Phosphate Isomerase (EC 5.3.1.1), encoded by 754254.4.23_45.peg. KEGG R01015; MetaNetX MNXR104918.
- Glyceraldehyde 3-phosphate + NAD+ + phosphate ⇌ 3-Phospho-D-glyceroyl phosphate + H+ + NADH in the cytosol. Glyceraldehyde-3-Phosphate Dehydrogenase (EC 1.2.1.12, 1.2.1.59), encoded by 754254.4.1033_11.peg. Rhea 10303; KEGG R01061; MetaNetX MNXR100040.
- 3-Phospho-D-glyceroyl phosphate + H2O → 3-Phospho-D-glycerate + H+ + phosphate in the cytosol. Acylphosphatase (EC 3.6.1.7), encoded by APP2_RS01480. KEGG R01515; MetaNetX MNXR95410.
- 3-Phospho-D-glycerate + ATP ⇌ 3-Phospho-D-glyceroyl phosphate + ADP in the cytosol. Phosphoglycerate Kinase (EC 2.7.2.3), encoded by 754254.4.1324_30.peg. Rhea 14804; KEGG R01512; MetaNetX MNXR102538.
- 3-Phospho-D-glyceroyl phosphate ⇌ 2,3-bisphosphonato-D-glycerate(5-) + H+ in the cytosol. Diphosphoglyceromutase (EC 5.4.2.4), encoded by APP2_RS10570 or WP_005600807.1 or WP_005600716.1. MetaNetX MNXR97765.
- Glyceraldehyde 3-phosphate + NADP+ + phosphate ⇌ 3-Phospho-D-glyceroyl phosphate + H+ + NADPH in the cytosol. D-Glyceraldehyde-3-phosphate:NADP+ oxidoreductase(phosphorylating) (EC 1.2.1.13, 1.2.1.59), encoded by 754254.4.110_12.peg. MetaNetX MNXR50925.
- D-Glycerate 2-phosphate ⇌ 3-Phospho-D-glycerate in the cytosol. Phosphoglycerate Mutase (EC 5.4.2.1, 5.4.2.11, 5.4.2.12), encoded by 754254.4.1192_33.peg. Rhea 15904; KEGG R01518; MetaNetX MNXR102547.
- D-Fructose 1,6-bisphosphate + H2O → D-Fructose 6-phosphate + phosphate in the cytosol. Fructose-Bisphosphatase (EC 3.1.3.11), encoded by 754254.4.2131_10.peg or 754254.4.770_8.peg. MetaNetX MNXR99465.
- beta-D-glucose 6-phosphate ⇌ D-Fructose 6-phosphate in the cytosol. beta-D-Glucose 6-phosphate ketol-isomerase (EC 5.3.1.9), encoded by WP_005601615.1 or APP2_RS08385. MetaNetX MNXR82946.
- ATP + D-Fructose 6-phosphate → ADP + D-Fructose 1,6-bisphosphate + H+ in the cytosol. Phosphofructokinase (EC 2.7.1.11), encoded by 754254.4.1690_22.peg. MetaNetX MNXR102507.
- D-Glucose 6-phosphate ⇌ D-Fructose 6-phosphate in the cytosol. Glucose-6-Phosphate Isomerase (EC 5.3.1.9), encoded by 754254.4.1677_27.peg. MetaNetX MNXR102535.
- beta D-glucose ⇌ D-glucose in the cytosol. aldose 1-epimerase (glucose), reversible (EC 5.1.3.3), encoded by APP2_RS00085 or APP2_RS10015. MetaNetX MNXR93728.
- ATP + D-glucose → ADP + D-Glucose 6-phosphate + H+ in the cytosol. Hexokinase (D-Glucose:ATP) (EC 2.7.1.1, 2.7.1.2), no gene assigned. Rhea 17828; KEGG R00299; MetaNetX MNXR100612.
- D-Glucose 6-phosphate ⇌ beta-D-glucose 6-phosphate in the cytosol. alpha-D-Glucose 6-phosphate ketol-isomerase (EC 5.3.1.9), encoded by WP_005601615.1 or APP2_RS08385. MetaNetX MNXR69084.
- D-Glucose 1-phosphate ⇌ D-Glucose 6-phosphate in the cytosol. Phosphoglucomutase (EC 5.4.2.2, 5.4.2.5, 5.4.2.8), no gene assigned. KEGG R08639; MetaNetX MNXR102548.
- ATP + D-Glucose 1-phosphate + H+ → ADP alpha-D-glucoside(2-) + Diphosphate in the cytosol. glucose-1-phosphate adenylyltransferase (EC 2.7.7.27), encoded by (APP2_RS04710 or glgC [WP_005596318.1]) and unknown gene. MetaNetX MNXR33815.
- S-Acetyldihydrolipoamide + CoA ⇌ Acetyl-CoA + dihydrolipoamide in the cytosol. pyruvate dehydrogenase (dihydrolipoamide) reversible (EC 2.3.1.12), encoded by APP2_RS03255. MetaNetX MNXR55828.
- 3-Phospho-D-erythronate ⇌ H2O + Phosphoenol-4-deoxy-3-tetrulosonate in the cytosol. 3-Phospho-D-erythronate hydro-lyase, encoded by WP_005619013.1 or APP2_RS04735.
- ATP + D-Tagatose 6-phosphate → ADP + H+ + D-Tagatose 1,6-biphosphate in the cytosol. Phosphofructokinase (EC 2.7.1.11), encoded by ((APP2_RS04690 or WP_005600444.1) and unknown gene) or APP2_RS08450 or WP_005601032.1 or (APP2_RS10010 or WP_005601383.1). MetaNetX MNXR4173.

Genes: APP2_RS01480, APP2_RS00275, APP2_RS10090, WP_005602934.1, APP2_RS00545, APP2_RS10570, WP_005600807.1, WP_005600716.1, 754254.4.1701_3.peg, 754254.4.1323_5.peg, 754254.4.2131_10.peg, 754254.4.770_8.peg, WP_005600444.1, APP2_RS04690, WP_005601383.1, APP2_RS10010, WP_005601615.1, APP2_RS08385, APP2_RS00085, APP2_RS10015, 754254.4.1033_11.peg, 754254.4.110_12.peg, APP2_RS04710, glgC, APP2_RS05620, APP2_RS03255, WP_005619013.1, APP2_RS04735, 754254.4.1690_22.peg, APP2_RS08450, WP_005601032.1, 754254.4.1677_27.peg, 754254.4.1324_30.peg, 754254.4.1192_33.peg, 754254.4.342_36.peg, 754254.4.23_45.peg

Subsystem: Glycolysis/gluconeogenesis